Path2Models BMID000000141314: Aminoacyl-tRNA biosynthesis
Organism: Vibrio cholerae serotype O1 (strain M66-2)
22 reactions and 49 genes.
The model assigns no subsystems; reactions are grouped by the KEGG pathway of their KEGG reaction, so a group may be only a fragment of its pathway. Arrows are two-way because the pipeline did not curate directions.

1. 10-Formyltetrahydrofolate:L-methionyl-tRNA N-formyltransferase, EC 2.1.2.9
   (6S)-5,6,7,8-tetrahydrofolate + N-formylmethionyl-tRNA(fMet) ⇌ 10-formyltetrahydrofolate(2-) + Met-tRNA(Met)  (intracellular)
   Genes: VCM66_0045
   KEGG R03940

2. L-Methionine:tRNAMet ligase (AMP-forming), EC 6.1.1.10
   H(+) + diphosphate(3-) + AMP + Met-tRNA(Met) ⇌ ATP + L-methionine zwitterion + tRNA(Met)  (intracellular)
   Genes: VCM66_0991 or MetaCyc_GJAW_1053_MONOMER
   KEGG R03659

3. L-glutamate:tRNA(Glu) ligase (AMP-forming), EC 6.1.1.17, 6.1.1.24
   ATP + L-glutamate + tRNA(Glu) ⇌ diphosphate(3-) + AMP + L-glutamyl-tRNA(Glu)  (intracellular)
   Genes: VCM66_2137 or MetaCyc_GJAW_2217_MONOMER
   KEGG R05578

4. L-Isoleucine:tRNA(Ile) ligase (AMP-forming), EC 6.1.1.5
   H(+) + diphosphate(3-) + AMP + L-isoleucyl-tRNA(Ile) ⇌ L-isoleucine zwitterion + ATP + tRNA(Ile)  (intracellular)
   Genes: VCM66_0640 or MetaCyc_GJAW_694_MONOMER
   KEGG R03656

5. L-Asparagine:tRNA(Asn) ligase (AMP-forming), EC 6.1.1.22
   H(+) + diphosphate(3-) + AMP + Asn-tRNA(Asn) ⇌ L-asparagine zwitterion + ATP + tRNA(Asn)  (intracellular)
   Genes: VCM66_1252 or MetaCyc_GJAW_1318_MONOMER
   KEGG R03648

6. L-Histidine:tRNA(His) ligase (AMP-forming), EC 6.1.1.21
   H(+) + diphosphate(3-) + AMP + L-histidyl-tRNA(His) ⇌ L-histidine zwitterion + ATP + tRNA(His)  (intracellular)
   Genes: VCM66_0718 or MetaCyc_GJAW_776_MONOMER
   KEGG R03655

7. L-Phenylalanine:tRNA(Ala) ligase (AMP-forming), EC 6.1.1.20
   H(+) + diphosphate(3-) + AMP + L-phenylalanyl-tRNA(Phe) ⇌ ATP + tRNA(Phe) + L-phenylalanine  (intracellular)
   Genes: VCM66_1174 or VCM66_1175 or MetaCyc_GJAW_1240_MONOMER or MetaCyc_GJAW_1241_MONOMER
   KEGG R03660

8. L-Arginine:tRNA(Arg) ligase (AMP-forming), EC 6.1.1.19
   2 H(+) + diphosphate(3-) + AMP + Arg-tRNA(Arg) ⇌ ATP + L-argininium(1+) + tRNA(Arg)  (intracellular)
   Genes: VCM66_1998 or MetaCyc_GJAW_2063_MONOMER
   KEGG R03646

9. L-Glutamine:tRNA(Gln) ligase (AMP-forming), EC 6.1.1.18
   H(+) + diphosphate(3-) + AMP + Gln-tRNA(Gln) ⇌ ATP + L-glutamine zwitterion + tRNA(Gln)  (intracellular)
   Genes: VCM66_0953 or MetaCyc_GJAW_1014_MONOMER
   KEGG R03652

10. L-Cysteine:tRNA(Cys) ligase (AMP-forming), EC 6.1.1.16
   H(+) + ATP + L-cysteine zwitterion + tRNA(Cys) ⇌ diphosphate(3-) + AMP + L-cysteinyl-tRNA(Cys)  (intracellular)
   Genes: VCM66_1771 or MetaCyc_GJAW_1834_MONOMER
   KEGG R03650

11. glycine:tRNA(Gly) ligase (AMP-forming), EC 6.1.1.14
   H(+) + diphosphate(3-) + AMP + glycyl-tRNA(Gly) ⇌ glycine + ATP + tRNA(Gly)  (intracellular)
   Genes: VCM66_0020 or VCM66_0021 or MetaCyc_GJAW_20_MONOMER or MetaCyc_GJAW_21_MONOMER
   KEGG R03654

12. L-Aspartate:tRNA(Asp) ligase (AMP-forming), EC 6.1.1.12, 6.1.1.23
   ATP + L-aspartate(1-) + tRNA(Asp) ⇌ diphosphate(3-) + AMP + L-aspartyl-tRNA(Asn)  (intracellular)
   Genes: VCM66_1121 or MetaCyc_GJAW_1183_MONOMER
   KEGG R05577

13. L-Serine:tRNA(Ser) ligase (AMP-forming), EC 6.1.1.11
   H(+) + diphosphate(3-) + AMP + L-seryl-tRNA(Ser) ⇌ ATP + L-serine + tRNA(Ser)  (intracellular)
   Genes: VCM66_1066 or MetaCyc_GJAW_1128_MONOMER
   KEGG R03662

14. L-serine:tRNASec ligase (AMP-forming), EC 6.1.1.11
   H(+) + ATP + L-serine + tRNA(Sec) ⇌ diphosphate(3-) + AMP + L-seryl-tRNA(Sec)  (intracellular)
   Genes: VCM66_1066 or MetaCyc_GJAW_1128_MONOMER
   KEGG R08218

15. L-Valine:tRNAVal ligase (AMP-forming), EC 6.1.1.9
   H(+) + diphosphate(3-) + AMP + L-valyl-tRNA(Val) ⇌ L-valine zwitterion + ATP + tRNA(Val)  (intracellular)
   Genes: VCM66_2425 or MetaCyc_GJAW_2511_MONOMER
   KEGG R03665

16. L-Alanine:tRNA(Ala) ligase (AMP-forming), EC 6.1.1.7
   H(+) + diphosphate(3-) + AMP + Ala-tRNA(Ala) ⇌ ATP + L-alanine zwitterion + tRNA(Ala)  (intracellular)
   Genes: VCM66_0503 or MetaCyc_GJAW_548_MONOMER
   KEGG R03038

17. L-Lysine:tRNALys ligase (AMP-forming), EC 6.1.1.6
   H(+) + ATP + L-lysinium(1+) + MNXM95609 ⇌ diphosphate(3-) + AMP + L-lysyl-tRNA(Lys)  (intracellular)
   Genes: VCM66_0622 or VCM66_2575 or MetaCyc_GJAW_2660_MONOMER or MetaCyc_GJAW_676_MONOMER
   KEGG R03658

18. L-Leucine:tRNA(Leu) ligase (AMP-forming), EC 6.1.1.4
   H(+) + diphosphate(3-) + AMP + Leu-tRNA(Leu) ⇌ L-leucine zwitterion + ATP + tRNA(Leu)  (intracellular)
   Genes: VCM66_0912 or MetaCyc_GJAW_973_MONOMER
   KEGG R03657

19. L-Threonine:tRNA(Thr) ligase (AMP-forming), EC 6.1.1.3
   H(+) + diphosphate(3-) + AMP + L-threonyl-tRNA(Thr) ⇌ L-threonine zwitterion + ATP + tRNA(Thr)  (intracellular)
   Genes: VCM66_A0286 or MetaCyc_GJAW_3061_MONOMER
   KEGG R03663

20. L-Tryptophan -tRNA(Trp) ligase (AMP-forming), EC 6.1.1.2
   H(+) + diphosphate(3-) + AMP + L-tryptophyl-tRNA(Trp) ⇌ ATP + tRNA(Trp) + L-tryptophan zwitterion  (intracellular)
   Genes: VCM66_2543 or MetaCyc_GJAW_2628_MONOMER
   KEGG R03664

21. L-Tyrosine:tRNA(Tyr) ligase (AMP-forming), EC 6.1.1.1
   H(+) + diphosphate(3-) + AMP + L-tyrosyl-tRNA(Tyr) ⇌ ATP + L-tyrosine zwitterion + tRNA(Tyr)  (intracellular)
   Genes: VCM66_0450 or VCM66_0589 or MetaCyc_GJAW_494_MONOMER or MetaCyc_GJAW_641_MONOMER
   KEGG R02918

22. L-proline:tRNA(Pro) ligase (AMP-forming), EC 6.1.1.15
   H(+) + diphosphate(3-) + AMP + L-prolyl-tRNA(Pro) ⇌ L-proline + ATP + tRNA(Pro)  (intracellular)
   Genes: VCM66_0832 or MetaCyc_GJAW_890_MONOMER
   KEGG R03661